One subsystem of Smeli (uditakankananonononono/mega27-02-virtual-cell), a genome-scale metabolic model of Sinorhizobium meliloti 1021: 34 reactions and 30 genes.
The model file names no subsystems; reactions are grouped by the subsystem or pathway that their identifiers have in BiGG, VMH, KEGG or MetaCyc, so a group may be only a fragment of its pathway.

1. 4 aminobutyrate reversible transport in via proton symport
   4-Aminobutanoate [extracellular space] + H+ [extracellular space] → 4-Aminobutanoate [cytosol] + H+ [cytosol]
   Genes: SMc01597

2. Acetoacetate transport via proton symport
   Acetoacetate [extracellular space] + H+ [extracellular space] → Acetoacetate [cytosol] + H+ [cytosol]
   Genes: SMc02603

3. Acetaldehyde reversible transport
   Acetaldehyde [extracellular space] ⇌ Acetaldehyde [cytosol]
   Genes: none (spontaneous)

4. N-acetyl-D-mannosamine transport via PTS
   N-Acetyl-D-mannosamine [extracellular space] + Phosphoenolpyruvate [cytosol] → N-Acetyl-D-mannosamine 6-phosphate [cytosol] + Pyruvate [cytosol]
   Genes: SMc02437

5. N-acetylneuraminate proton symport
   N-Acetylneuraminate [extracellular space] + H+ [extracellular space] → N-Acetylneuraminate [cytosol] + H+ [cytosol]

6. Acetate reversible transport via proton symport
   Acetate [extracellular space] + H+ [extracellular space] → Acetate [cytosol] + H+ [cytosol]
   Genes: SMc02603

7. L alanine reversible transport via proton symport
   L-Alanine [extracellular space] + H+ [extracellular space] → L-Alanine [cytosol] + H+ [cytosol]
   Genes: SMc04263

8. Alanine-Sodium symporter
   L-Alanine [extracellular space] + Sodium [extracellular space] → L-Alanine [cytosol] + Sodium [cytosol]
   Genes: SM_b20069 or SMc04263

9. Choline transport via proton symport
   Choline [extracellular space] + H+ [extracellular space] → Choline [cytosol] + H+ [cytosol]
   Genes: SM_b20333

10. Deoxyribose transport via ABC system
   ATP [cytosol] + Deoxyribose [extracellular space] + H2O [cytosol] → ADP [cytosol] + Deoxyribose [cytosol] + H+ [cytosol] + Phosphate [cytosol]
   Genes: SM_b20352 and SM_b20713 and SM_b20856

11. D lactate transport via proton symport
   H+ [extracellular space] + D-Lactate [extracellular space] → H+ [cytosol] + D-Lactate [cytosol]
   Genes: SMc02603

12. Iron  II  transport
   Fe2+ [extracellular space] → Fe2+ [cytosol]
   Genes: SM_b20995 or SMc00799

13. Fructose transport via PEP:Pyr PTS (f6p generating)
   D-Fructose [extracellular space] + Phosphoenolpyruvate [cytosol] → D-Fructose 6-phosphate [cytosol] + Pyruvate [cytosol]
   Genes: SMc02753

14. Fumarate transport via proton symport (2 H)
   Fumarate [extracellular space] + 2 H+ [extracellular space] → Fumarate [cytosol] + 2 H+ [cytosol]
   Genes: SM_b20611

15. Guanine transport
   Guanine [extracellular space] ⇌ Guanine [cytosol]
   Genes: SM_b21183

16. H2O transport via diffusion
   H2O [extracellular space] ⇌ H2O [cytosol]
   Genes: none (spontaneous)

17. Potassium reversible transport  via proton symport
   H+ [extracellular space] + Potassium [extracellular space] → H+ [cytosol] + Potassium [cytosol]
   Genes: SM_b20103

18. L lactate reversible transport via proton symport
   H+ [extracellular space] + L-Lactate [extracellular space] → H+ [cytosol] + L-Lactate [cytosol]
   Genes: SMc02603

19. Maltotetraose transport via ABC system, EC 3.6.3
   ATP [cytosol] + H2O [cytosol] + Maltotetraose [extracellular space] → ADP [cytosol] + H+ [cytosol] + Maltotetraose [cytosol] + Phosphate [cytosol]
   Genes: SM_b20658 and SM_b21595

20. Malate transport via proton symport (2 H)
   2 H+ [extracellular space] + L-Malate [extracellular space] → 2 H+ [cytosol] + L-Malate [cytosol]
   Genes: SM_b20611

21. Sodium proton antiporter  HNA is 11
   H+ [extracellular space] + Sodium [cytosol] → H+ [cytosol] + Sodium [extracellular space]
   Genes: SMc00051 or SMc00052 or SMc00053 or SMc00054 or SMc00055 or SMc00056 or SMc00057

22. Ammonia reversible transport
   Ammonium [extracellular space] ⇌ Ammonium [cytosol]
   Genes: SMc03807

23. Phosphate reversible transport via symport
   H+ [extracellular space] + Phosphate [extracellular space] → H+ [cytosol] + Phosphate [cytosol]
   Genes: SMc00827 or SMc02861

24. L proline reversible transport via proton symport
   H+ [extracellular space] + L-Proline [extracellular space] → H+ [cytosol] + L-Proline [cytosol]
   Genes: SMa1328 or SMc02249

25. Pyruvate transport in via proton symport
   H+ [extracellular space] + Pyruvate [extracellular space] → H+ [cytosol] + Pyruvate [cytosol]
   Genes: SMc02603

26. Spermidine transport in via proton antiport
   H+ [extracellular space] + Spermidine [cytosol] → H+ [cytosol] + Spermidine [extracellular space]
   Genes: SMc01212

27. Thymine reversible transport via facilated diffusion
   Thymine [extracellular space] ⇌ Thymine [cytosol]
   Genes: SM_b21183

28. Uracil transport via facilated diffusion
   Uracil [extracellular space] ⇌ Uracil [cytosol]
   Genes: SM_b21183

Boundary reactions, extracellular space, both ways: Ethanolamine; Nitric oxide; Protoheme; L Sorbose C6H12O6; D-Xylose.

Boundary reactions, cytosol, both ways: Phenylacetaldehyde.

Subsystem: Transport, extracellular